One subsystem of Path2Models BMID000000141886, a genome-scale metabolic model of Streptosporangium roseum (strain ATCC 12428 / DSM 43021 / JCM 3005 / NI 9100): 1 reaction and 1 gene.
The model assigns no subsystems; reactions are grouped by the KEGG pathway of their KEGG reaction, so a group may be only a fragment of its pathway. Arrows are two-way because the pipeline did not curate directions.

1. R07981, EC 1.7.3.3
   2 H2O + 1,3,7-trimethyluric acid + dioxygen ⇌ CO(2) + hydrogen peroxide + 3,6,8-Trimethylallantoin  (intracellular)
   Genes: Sros_2773

Subsystem: Caffeine metabolism